Carbohydrate Metabolism in an organism or community that the file does not name
Subsystem of CS_bin_18_pep (JianfengLiu1/Biohydrogen_GEMs_iMeta), a genome-scale metabolic model of an organism or community that the file does not name. It holds 3 reactions and 2 genes.
The model file names no subsystems; reactions are grouped by the subsystem or pathway that their identifiers have in BiGG, VMH, KEGG or MetaCyc, so a group may be only a fragment of its pathway.

- ATP + Deamino-NAD+ + Ammonium → AMP + NAD+ + Diphosphate + H+ in the cytosol. NAD synthase (nh3), no gene assigned.
- 2-Phosphoglycolate + H2O → Glycolate + Phosphate in the cytosol. Phosphoglycolate phosphatase, encoded by CS_bin_18_GM000853.
- ATP + D-Tagatose 6-phosphate → ADP + D-Tagatose 1,6-biphosphate + H+ in the cytosol. Tagatose-6-phosphate kinase, encoded by CS_bin_18_GM002108.